Triacylglycerol Degradation TG(22:1(13Z)/22:1(13Z)/20:0) (SMP0014193, PW015057)

Organism: Arabidopsis thaliana
Category: Metabolite Pathway / Metabolic

Summary
In higher plants, the primary seed storage reserve is triacylglycerol rather than carbohydrates. Thus, triacylglycerol degradation is an important pathway from which plants obtain energy for growth. First, triacylglycerol lipase, an enzyme localized to the oil body (storage vacuole) membrane, catalyzes the conversion of a triglyceride into a 1,2-diglyceride. Second, the predicted enzyme diglyceride lipase (coloured orange in the image) is theorized to catalyze the conversion of a 1,2-diglyceride iinto a 2-acylglycerol. Third, a 2-acylglycerol is spontaneously converted into a 1-monoglyceride. Fourth, acylhydrolase catalyzes the conversion of a 1-monoglyceride into glycerol. Fifth, glycerol kinase catalyzes the conversion of glycerol into glycerol 3-phosphate. Sixth, glycerol-3-phosphate dehydrogenase (coloured dark green in the image), localized to the mitochondrial inner membrane, catalyzes the conversion of glycerol 3-phosphate into glycerone phosphate.

Proteins
glycerol kinase (NHO1, Q9M8L4); acylhydrolase (DSEL, O49523); glycerol 3-phosphate transporter (?, Z0Z000); glycerol-3-phosphate dehydrogenase (SDP6, Q9SS48); diglyceride lipase (?, Z0Z000); triacylglycerol lipase (SDP1, Q9LZA6)

Metabolites
Adenosine diphosphate; Adenosine triphosphate; Arachidic acid; DG(22:1(13Z)/22:1(13Z)/0:0); Erucic acid; Glycerol; Glycerol 3-phosphate; Glycerone phosphate; Hydrogen Ion; MG(0:0/22:1(13Z)/0:0); MG(22:1(13Z)/0:0/0:0); TG(22:1(13Z)/22:1(13Z)/20:0); Water; an electron-transfer quinone; electron-transfer quinol

Steps
1. Water + TG(22:1(13Z)/22:1(13Z)/20:0) => Arachidic acid + Hydrogen Ion + DG(22:1(13Z)/22:1(13Z)/0:0); catalyst: triacylglycerol lipase (SDP1); EC 3.1.1.3
2. Water + DG(22:1(13Z)/22:1(13Z)/0:0) => MG(0:0/22:1(13Z)/0:0) + Hydrogen Ion + Erucic acid; catalyst: diglyceride lipase (?); EC 3.1.1.34/3.1.1.79
3. MG(0:0/22:1(13Z)/0:0) => MG(22:1(13Z)/0:0/0:0); spontaneous
4. Water + MG(22:1(13Z)/0:0/0:0) => Glycerol + Hydrogen Ion + Erucic acid; catalyst: acylhydrolase (DSEL); EC 3.1.1.23
5. Glycerol + Adenosine triphosphate <=> Adenosine diphosphate + Hydrogen Ion + Glycerol 3-phosphate; catalyst: glycerol kinase (NHO1); EC 2.7.1.30
6. Transport: Glycerol 3-phosphate [Cytosol] => Glycerol 3-phosphate [Mitochondrial Inner Membrane]; transporter: glycerol 3-phosphate transporter (?)
7. Glycerol 3-phosphate + an electron-transfer quinone => Glycerone phosphate + electron-transfer quinol; catalyst: glycerol-3-phosphate dehydrogenase (SDP6); EC 1.1.5.3

Linked pathways
diacylglycerol and triacylglycerol biosynthesis via TG(22:1(13Z)/22:1(13Z)/20:0)

References
PMID 22303259, PMID 21477884, PMID 14756771, PMID 12586344, PMID 11130712, PMID 27862469, PMID 11130713